Peptidoglycan biosynthesis in Bifidobacteriaceae bacterium VN002
Subsystem of 2026097.4 (emmamglass/Gardnerella_Pangenome), a genome-scale metabolic model of Bifidobacteriaceae bacterium VN002. It holds 8 reactions and 14 genes.
The model file names no subsystems; reactions are grouped by the subsystem or pathway that their identifiers have in BiGG, VMH, KEGG or MetaCyc, so a group may be only a fragment of its pathway.
Identifiers like gvh:HMPREF9231_1087 are KEGG genes, often of other species, which seem to stand in for this genome's matching genes.

- UDP-N-acetylmuramoyl-L-alanyl-D-glutamyl-L-lysine + ATP + Ala-Ala <-> UDP-N-acetylmuramoyl-L-alanyl-D-glutamyl-L-lysyl-D-alanyl-D-alanine + ADP + Phosphate + H+ in the cytosol. Udp-N-Acetylmuramoyl-L-Alanyl-D-Glutamyl-L-Lysine:Alanyl-D-Alanine Ligase (Adp-Forming) (EC 6.3.2.10), encoded by gvh:HMPREF9231_1087 or slac:SKTS_14590.
- Bactoprenyl diphosphate -> Undecaprenyl-diphospho-N-acetylmuramoyl--N-acetylglucosamine-L-ala-D-glu-meso-2-6-diaminopimeloyl-D-ala-D-ala in the cytosol. [Poly-N-Acetyl-D-Glucosaminyl-(1->4)-(N-Acetyl-D-Muramoylpentapeptide)]-Diphosphoundecaprenol:[N-Acetyl-D-Glucosaminyl-(1->4)-N-Acetyl-D-Muramoylpentapeptide]-Diphosphoundecaprenol Polysaccharidetransferase (EC 2.4.1.129), encoded by gvh:HMPREF9231_0015 or asol:BEN76_03690 or cpy:Cphy_1337 or dhd:Dhaf_3845 or gvg:HMPREF0421_20139 or mars:A8C75_22115.
- Undecaprenyl-diphospho-N-acetylmuramoyl-L-alanyl-D-glutamyl-meso-2-6-diaminopimeloyl-D-alanyl-D-alanine + UDP-N-acetylglucosamine <-> Undecaprenyl-diphospho-N-acetylmuramoyl--N-acetylglucosamine-L-ala-D-glu-meso-2-6-diaminopimeloyl-D-ala-D-ala + UDP in the cytosol. Udp-N-Acetyl-D-Glucosamine:Undecaprenyl-Diphospho-N-Acetylmuramoyl-L-Alanyl-Gamma-D-Glutamyl-Meso-2,6-Diaminopimeloyl-D-Alanyl-D-Alanine 4-Beta-N-Acetylglucosaminlytransferase (EC 2.4.1.227), encoded by gvh:HMPREF9231_1083 or lxy:O159_16300.
- Bactoprenyl diphosphate + H2O -> Phosphate + 2 H+ + Undecaprenylphosphate in the cytosol. Undecaprenyl-diphosphate phosphohydrolase (EC 3.6.1.27), encoded by avc:NCTC10951_01946 or sgg:SGGBAA2069_c17470.
- UDPMurAc(oyl-L-Ala-D-gamma-Glu-L-Lys-D-Ala-D-Ala) + Undecaprenylphosphate <-> MurAc(oyl-L-Ala-D-gamma-Glu-L-Lys-D-Ala-D-Ala)-diphospho- undecaprenol + UMP in the cytosol. Udpmurac(Oyl-L-Ala-D-Gamma-Glu-L-Lys-D-Ala-D-Ala):Undecaprenyl-Phosphate Phospho-N-Acetylmuramoyl-Pentapeptide-Transferase (EC 2.7.8.13), encoded by gvh:HMPREF9231_1086.
- Undecaprenylphosphate + UDP-N-acetylmuramoyl-L-alanyl-D-glutamyl-6-carboxy-L-lysyl-D-alanyl- D-alanine <-> UMP + Undecaprenyl-diphospho-N-acetylmuramoyl-L-alanyl-D-glutamyl-meso-2-6-diaminopimeloyl-D-alanyl-D-alanine in the cytosol. Udp-N-Acetylmuramoyl-L-Alanyl-Gamma-D-Glutamyl-Meso-2,6-Diaminopimeloyl-D-Alanyl-D-Alanine:Undecaprenyl-Phosphate Phospho-N-Acetylmuramoyl-Pentapeptide-Transferase (EC 2.7.8.13), encoded by gvh:HMPREF9231_1086.
- MurAc(oyl-L-Ala-D-gamma-Glu-L-Lys-D-Ala-D-Ala)-diphospho- undecaprenol + UDP-N-acetylglucosamine <-> Undecaprenyl-diphospho-N-acetylmuramoyl-(N-acetylglucosamine)-L-alanyl-gamma-D-glutamyl-L-lysyl-D-alanyl-D-alanine + UDP in the cytosol. Udp-N-Acetyl-D-Glucosamine:N-Acetyl-Alpha-D-Muramyl(Oyl-L-Ala-Gamma-D-Glu-L-Lys-D-Ala-D-Ala)-Diphosphoundecaprenol 4-Beta-N-Acetylglucosaminlytransferase (EC 2.4.1.227), encoded by gvh:HMPREF9231_1083 or lxy:O159_16300.
- Undecaprenyl-diphospho-N-acetylmuramoyl-(N-acetylglucosamine)-L-alanyl-gamma-D-glutamyl-L-lysyl-D-alanyl-D-alanine + L-Alanyl-tRNA <-> Undecaprenyl-diphospho-N-acetylmuramoyl-(N-acetylglucosamine)-L-alanyl-gamma-D-glutamyl-L-lysyl-(L-alanyl)-D-alanyl-D-alanine + H+ + tRNA(Ala) in the cytosol. L-alanyl-tRNA:undecaprenyl-diphospho-N-acetylmuramoyl-(N-acetylglucosamine)-L-alanyl-gamma-D-glutamyl-L-lysyl-D-alanyl-D-alanine N6-alanyltransferase (EC 2.3.2.10), encoded by gvh:HMPREF9231_1109.